Pyruvate metabolism in an organism or community that the file does not name
Subsystem of blankName (saezlab/metabo-usecases), a genome-scale metabolic model of an organism or community that the file does not name. It holds 34 reactions and 45 genes.

1. Acetaldehyde:NAD+ oxidoreductase (MAR01568), EC 1.2.1.4, 1.2.1.5
   acetaldehyde + H2O + NAD+ → acetate + 2 H+ + NADH  (cytosol)
   Genes: Aldh1a3 or Aldh3a1 or Aldh3b1 or Aldh3b2 or Aldh3b3
   Evidence: PMID 11790142, 2060039, 2549038, 4387261, 8155713, 8328987

2. (S)-malate:NAD+ oxidoreductase (decarboxylating) (MAR04087), EC 1.1.1.38, 1.1.1.39
   malate + NAD+ → CO2 + NADH + pyruvate  (mitochondria)
   Genes: Me2 or Me3
   Evidence: PMID 15989682, 16171388, 4407365, 4778267, 7757881, 8106447

3. Pyruvate:carbon-dioxide ligase (ADP-forming) (MAR04143), EC 6.4.1.1
   ATP + HCO3- + pyruvate → ADP + H+ + OAA + Pi  (mitochondria)
   Genes: Pcx
   Evidence: PMID 12437512, 7918683

4. GTP:oxaloacetate carboxy-lyase (adding GTP (MAR04103), EC 4.1.1.32
   GTP + OAA → CO2 + GDP + PEP  (mitochondria)
   Genes: Pck2
   Evidence: PMID 11851336, 14505680, 728402, 8325643, 8645161

5. (S)-Lactate:NAD+ oxidoreductase (MAR04280), EC 1.1.1.27
   H+ + NADH + pyruvate ⇌ L-lactate + NAD+  (mitochondria)
   Genes: Ldhal6b or Ldhb
   Evidence: PMID 12042361, 17045662, 7449128, 9927705, 18253497

6. (S)-Malate:NADP+ oxidoreductase(oxaloacetate-decarboxylating) (MAR04089), EC 1.1.1.38, 1.1.1.40
   malate + NADP+ → CO2 + NADPH + pyruvate  (cytosol)
   Genes: Me1 or Rwdd2a
   Evidence: PMID 15989682, 16171388, 1935931, 4407365, 4778267, 7757881, 8106447

7. (R)-Lactate:NAD+ oxidoreductase (MAR08512), EC 1.1.2.4
   D-lactate + NAD+ ⇌ H+ + NADH + pyruvate  (cytosol)
   Genes: Ldhd

8. (S)-Malate:NADP+ oxidoreductase(oxaloacetate-decarboxylating) (MAR04091), EC 1.1.1.38, 1.1.1.40
   malate + NADP+ → CO2 + NADPH + pyruvate  (mitochondria)
   Genes: Me2 or Me3
   Evidence: PMID 15989682, 16171388, 1935931, 4407365, 4778267, 7757881, 8106447

9. Acetyl-CoA hydrolase (MAR04093), EC 3.1.2.1
   acetyl-CoA + H2O → acetate + CoA + H+  (cytosol)
   Genes: Acot12
   Evidence: PMID 11322891, 12545200, 16951743, 34392, 6151837, 7696329

10. Acetyl-CoA hydrolase (MAR04095), EC 3.1.2.1
   acetyl-CoA + H2O → acetate + CoA + H+  (mitochondria)
   Genes: Acot12
   Evidence: PMID 11322891, 12545200, 16951743, 34392, 6151837, 7696329

11. GTP:oxaloacetate carboxy-lyase (adding GTP (MAR04101), EC 4.1.1.32
   GTP + OAA → CO2 + GDP + PEP  (cytosol)
   Genes: Pck1
   Evidence: PMID 11851336, 14505680, 728402, 8325643, 8645161

12. CTP:pyruvate 2-O-phosphotransferase (MAR04193), EC 2.7.1.40
   CDP + H+ + PEP → CTP + pyruvate  (cytosol)
   Genes: Pklr or Pkm
   Evidence: PMID 1009117, 7154942

13. MAR08498
   acetone + H+ + NADPH + O2 → H2O + hydroxyacetone + NADP+  (cytosol)
   Genes: Cyp2e1

14. MAR08499
   H+ + hydroxyacetone + NADPH + O2 → 2 H2O + methylglyoxal + NADP+  (cytosol)
   Genes: Cyp2e1

15. (R)-S-Lactoylglutathione methylglyoxal-lyase (isomerizing) (MAR03853), EC 4.4.1.5
   GSH + methylglyoxal → (R)-S-lactoylglutathione  (cytosol)
   Genes: Glo1 or Glod4

16. (R)-S-Lactoylglutathione hydrolase (MAR03857), EC 3.1.2.6
   (R)-S-lactoylglutathione + H2O → D-lactate + GSH + H+  (cytosol)
   Genes: Hagh or Haghl

17. (R)-Lactate:ferricytochrome-c 2-oxidoreductase (MAR03859), EC 1.1.2.4
   D-lactate [cytosol] + 2 ferricytochrome C [mitochondria] → 2 ferrocytochrome C [mitochondria] + 2 H+ [cytosol] + pyruvate [cytosol]
   Genes: Cyb5d1 or Ldhd

18. (R)-Lactaldehyde:NAD+ oxidoreductase (glutathione-formylating) (MAR08502), EC 1.1.1.1
   (R)-S-lactoylglutathione + H+ + NADH ⇌ D-lactaldehyde + GSH + NAD+  (cytosol)
   Genes: Adh1 or Adh4 or Adh5 or Adh6b or Adh7 or Adhfe1

19. (R)-Lactaldehyde:NAD+ 2-oxidoreductase (MAR08504), EC 1.2.1.3
   D-lactaldehyde + H2O + NAD+ → D-lactate + 2 H+ + NADH  (cytosol)
   Genes: Aldh1b1 or Aldh2 or Aldh3a2 or Aldh7a1 or Aldh9a1

20. MAR08509, EC 1.1.1.21, 1.1.1.2
   D-lactaldehyde + H+ + NADPH → NADP+ + propane-1,2-diol  (cytosol)
   Genes: Akr1a1 or Akr1b1 or Akr7a5

21. MAR08507
   NAD+ + propane-1,2-diol → D-lactaldehyde + H+ + NADH  (cytosol)
   Genes: Adh1 or Adh4 or Adh5 or Adh6b or Adh7 or Adhfe1

22. MAR08508
   NAD+ + propane-1,2-diol → H+ + lactaldehyde + NADH  (cytosol)
   Genes: Adh1 or Adh4 or Adh5 or Adh6b or Adh7 or Adhfe1

23. Propane-1,2-diol:NADP+ 1-oxidoreductase (MAR03855), EC 1.1.1.21
   H+ + lactaldehyde + NADPH → NADP+ + propane-1,2-diol  (cytosol)
   Genes: Akr1b1 or Akr1b8

24. MAR08503, EC 1.2.1.4, 1.2.1.5
   H2O + lactaldehyde + NAD+ → 2 H+ + L-lactate + NADH  (cytosol)
   Genes: Aldh1a3 or Aldh3a1 or Aldh3a2 or Aldh3b1 or Aldh3b2 or Aldh3b3 or Aldh7a1 or Aldh9a1

25. (S)-Lactate:ferricytochrome-c 2-oxidoreductase (MAR08514), EC 1.1.2.4
   2 ferricytochrome C [mitochondria] + L-lactate [cytosol] → 2 ferrocytochrome C [mitochondria] + 2 H+ [cytosol] + pyruvate [cytosol]
   Genes: Cyb5d1 or Ldhd

26. Lactaldehyde:NAD+ 1-oxidoreductase (MAR03854), EC 1.1.1.21
   H+ + methylglyoxal + NADH → lactaldehyde + NAD+  (cytosol)
   Genes: Akr1b1 or Akr1b8

27. MAR08497, EC 1.1.1.21, 1.1.1.2
   H+ + methylglyoxal + NADPH → hydroxyacetone + NADP+  (cytosol)
   Genes: Akr1a1 or Akr1b1 or Akr7a5

28. MAR08500, EC 1.1.1.21, 1.1.1.2
   H+ + hydroxyacetone + NADPH → NADP+ + propane-1,2-diol  (cytosol)
   Genes: Akr1a1 or Akr1b1 or Akr7a5

29. MAR08501, EC 1.1.1.79, 1.1.1.81
   H+ + methylglyoxal + NADPH → D-lactaldehyde + NADP+  (cytosol)
   Genes: Grhpr

30. MAR08506, EC 1.2.1.3
   H2O + lactaldehyde + NAD+ → 2 H+ + L-lactate + NADH  (mitochondria)
   Genes: Aldh1b1 or Aldh2 or Aldh3a2 or Aldh7a1 or Aldh9a1

31. (R)-S-Lactoylglutathione hydrolase (MAR08511), EC 3.1.2.6
   (R)-S-lactoylglutathione + H2O → D-lactate + GSH + H+  (mitochondria)
   Genes: Hagh or Haghl

32. glycerone-phosphate phosphate-lyase (methylglyoxal-forming) (MAR08516)
   DHAP → methylglyoxal + Pi  (cytosol)
   Genes: Auh

33. glycerone-phosphate phosphate-lyase (methylglyoxal-forming) (MAR08517), EC 4.2.3.3
   D-glyceraldehyde 3-phosphate → methylglyoxal + Pi  (cytosol)

34. Lactaldehyde Dehydrogenase, Mitochondrial (MAR01474), EC 1.2.1.3
   H2O + NAD+ + D-lactaldehyde → D-lactate + 2 H+ + NADH  (mitochondria)
   Genes: Aldh18a1 or Aldh1b1 or Aldh2 or Aldh4a1 or Aldh5a1 or Aldh6a1
   Evidence: PMID 15987839, 2296157, 6487654